Path2Models BMID000000141389: Zeatin biosynthesis
Organism: Desulfurispirillum indicum (strain ATCC BAA-1389 / S5)
1 reaction and 1 gene.
The model assigns no subsystems; reactions are grouped by the KEGG pathway of their KEGG reaction, so a group may be only a fragment of its pathway. Arrows are two-way because the pipeline did not curate directions.

1. delta2-isopentenyl-diphosphate:tRNA isopentenyltransferase (MNXR59223_i), EC 2.5.1.75, 2.5.1.8
   Dimethylallyl diphosphate + polynucleotide <-> diphosphate(3-) + tRNA containing 6-isopentenyladenosine  (intracellular)
   Genes: Selin_2054